Cardiolipin Biosynthesis CL(a-13:0/i-21:0/i-17:0/i-16:0) (SMP0048361, PW049267)

Organism: Homo sapiens
Category: Disease

Description:
Cardiolipin (CL) is an important component of the inner mitochondrial membrane where it constitutes about 20% of the total lipid composition. It is essential for the optimal function of numerous enzymes that are involved in mitochondrial energy metabolism. (Wikipedia) Cardiolipin biosynthesis occurs mainly in the mitochondria, but there also exists an alternative synthesis route for CDP-diacylglycerol that takes place in the endoplasmic reticulum. This second route may supplement this pathway. All membrane-localized enzymes are coloured dark green in the image. First, dihydroxyacetone phosphate (or glycerone phosphate) from glycolysis is used by the cytosolic enzyme glycerol-3-phosphate dehydrogenase [NAD(+)] to synthesize sn-glycerol 3-phosphate. Second, the mitochondrial outer membrane enzyme glycerol-3-phosphate acyltransferase esterifies an acyl-group to the sn-1 position of sn-glycerol 3-phosphate to form 1-acyl-sn-glycerol 3-phosphate (lysophosphatidic acid or LPA). Third, the enzyme 1-acyl-sn-glycerol-3-phosphate acyltransferase converts LPA into phosphatidic acid (PA or 1,2-diacyl-sn-glycerol 3-phosphate) by esterifying an acyl-group to the sn-2 position of the glycerol backbone. PA is then transferred to the inner mitochondrial membrane to continue cardiolipin synthesis. Fourth, magnesium-dependent phosphatidate cytidylyltransferase catalyzes the conversion of PA into CDP-diacylglycerol. Fifth, CDP-diacylglycerol--glycerol-3-phosphate 3-phosphatidyltransferase synthesizes phosphatidylglycerophosphate (PGP). Sixth, phosphatidylglycerophosphatase and protein-tyrosine phosphatase dephosphorylates PGP to form phosphatidylglycerol (PG). Last, cardiolipin synthase catalyzes the synthesis of cardiolipin by transferring a phosphatidyl group from a second CDP-diacylglycerol to PG. It requires a divalent metal cation cofactor. Newly synthesized cardiolipins undergo remodeling, a process carried out by the enzyme tafazzin. A mutated tafazzin gene disrupts this post-synthetic remodeling and causes Barth syndrome (BTHS), an X-linked human disease (PMID: 16973164). BTHS patients seem to lack acyl specificity and consequently, many potential cardiolipin species can exist (PMID: 16226238).

Reactions:
1. NADH + Dihydroxyacetone phosphate + Hydrogen Ion => NAD + Glycerol 3-phosphate; catalyst: Glycerol-3-phosphate dehydrogenase [NAD(+)], cytoplasmic (GPD1)
2. Anteisotridecanoyl-CoA + Glycerol 3-phosphate => Coenzyme A + LPA(a-13:0/0:0); catalyst: Glycerol-3-phosphate acyltransferase 1, mitochondrial (GPAM)
3. Isoheneicosanoyl-CoA + LPA(a-13:0/0:0) => Coenzyme A + PA(a-13:0/i-21:0); catalyst: 1-acyl-sn-glycerol-3-phosphate acyltransferase epsilon (AGPAT5)
4. Cytidine triphosphate + PA(a-13:0/i-21:0) => CDP-DG(a-13:0/i-21:0) + Pyrophosphate; catalyst: Phosphatidate cytidylyltransferase 2 (CDS2); EC 2.7.7.41
5. CDP-DG(a-13:0/i-21:0) + Glycerol 3-phosphate => Cytidine monophosphate + PGP(a-13:0/i-21:0); catalyst: CDP-diacylglycerol--glycerol-3-phosphate 3-phosphatidyltransferase, mitochondrial (PGS1); EC 2.7.8.5
6. PGP(a-13:0/i-21:0) + Water => PG(a-13:0/i-21:0) + Phosphate; catalyst: Phosphatidylglycerophosphatase and protein-tyrosine phosphatase 1 (PTPMT1)
7. PG(a-13:0/i-21:0) + CDP-DG(i-17:0/i-16:0) => Cytidine monophosphate + CL(a-13:0/i-21:0/i-17:0/i-16:0); catalyst: Cardiolipin synthase (CRLS1)

Linked pathways:
Glycolysis via Dihydroxyacetone phosphate

Proteins:
Phosphatidate cytidylyltransferase 2 (CDS2, O95674); Cardiolipin synthase (CRLS1, Q9UJA2); CDP-diacylglycerol--glycerol-3-phosphate 3-phosphatidyltransferase, mitochondrial (PGS1, Q32NB8); Glycerol-3-phosphate acyltransferase 1, mitochondrial (GPAM, Q9HCL2); Glycerol-3-phosphate dehydrogenase [NAD(+)], cytoplasmic (GPD1, P21695); Phosphatidylglycerophosphatase and protein-tyrosine phosphatase 1 (PTPMT1, Q8WUK0); 1-acyl-sn-glycerol-3-phosphate acyltransferase epsilon (AGPAT5, Q9NUQ2)

Metabolites:
Anteisotridecanoyl-CoA; CDP-DG(a-13:0/i-21:0); CDP-DG(i-17:0/i-16:0); CL(a-13:0/i-21:0/i-17:0/i-16:0); Coenzyme A; Cytidine monophosphate; Cytidine triphosphate; Dihydroxyacetone phosphate; Glycerol 3-phosphate; Hydrogen Ion; Isoheneicosanoyl-CoA; LPA(a-13:0/0:0); NAD; NADH; PA(a-13:0/i-21:0); PG(a-13:0/i-21:0); PGP(a-13:0/i-21:0); Phosphate; Pyrophosphate; Water

References:
PMID 16678169, PMID 21173190, PMID 22409430, PMID 18238778, PMID 16460752, PMID 24549054, PMID 7772607, PMID 14702039, PMID 17974005